Streptomycin biosynthesis in Planococcus glaciei
Subsystem of 459472.19 (emmamglass/ProbioticsAndWomensHealth), a genome-scale metabolic model of Planococcus glaciei. It holds 5 reactions and 15 genes.
The model file names no subsystems; reactions are grouped by the subsystem or pathway that their identifiers have in BiGG, VMH, KEGG or MetaCyc, so a group may be only a fragment of its pathway.
The model names genes by KEGG entries, such as pgq:FK545_02555. These are probably homologs, not this organism's own genes.

reaction | equation | compartment | EC | gene rule | PMID
Hexokinase | D-Glucose + ATP ⇌ D-glucose-6-phosphate + ADP + H+ | cytosol | 2.7.1.1, 2.7.1.2 | pgq:FK545_02555 or rgu:A4W93_04245 or mtim:DIR46_18485 or pgq:FK545_12555 or bgl:bglu_1g08040 or masz:C9I28_23660 or hor:Hore_16050 or psyo:PB01_10045 | -
Dttp:Alpha-D-Glucose-1-Phosphate Thymidylyltransferase | TTP + Glucose-1-phosphate ⇌ PPi + dTDPglucose | cytosol | 2.7.7.24 | pll:I858_011545 | -
Dtdp-Glucose 4,6-Dehydratase | dTDPglucose → H2O + dTDP-4-oxo-6-deoxy-D-glucose | cytosol | 4.2.1.46 | bck:BCO26_0353 | -
Myo-Inositol-1(Or 4)-Monophosphatase | Inositol 3-phosphate + H2O → Phosphate + L-Inositol | cytosol | 3.1.3.25 | eat:EAT1b_2794 or pgq:FK545_00805 | -
myo-Inositol:NAD+ 2-oxidoreductase | L-Inositol + NAD ⇌ 2-Inosose + NADH + H+ | cytosol | 1.1.1.18 | abao:BEQ56_08920 or cthd:CDO33_05895 or psyh:D0S48_10475 | -